Organism: Saccharomyces cerevisiae
Category: Metabolic

## Description
The biosynthesis of cardiolipin (CL) begins in the endoplasmic reticulum. Glycerone phosphate interacts with an NADPH resulting in the release of NADP and glycerol 3-phosphate. Glycerol 3-phosphate reacts with glycerol-3-phosphate O-acyltransferase resulting in the release of 1-acyl-sn-glycerol 3-phosphate (lysophosphatidic acid or LysoPA). The resulting compound reacts with an acyl-CoA via lysophosphatidate acyltransferase, resulting in the release of a phosphatidic acid (PA or 1,2-diacyl-sn-glycerol 3-phosphate). Phosphatidic acid is transported to the mitochondrial outer membrane. Once in, it gets transported into the mitochondrial inner membrane. The phosphatidic acid reacts with cytidine triphosphate through a phosphatidate cytidyltransferase resulting in the release of a CDP-diacylglycerol (CDP-DG). The resulting compound reacts with a glycerol 3-phosphate through a CDP-diacylglycerol-glycerol-3-phosphate 3-phosphatidyltransferase resulting in the release of cytidine monophosphate and phosphatidylglycerophosphate (PGP). PGP reacts with phosphatidylglycerophosphatase GEP4 resulting in the release of phosphatidylglycerol (PG). PG reacts with a CDP-DG through a cardiolipin synthase resulting in the release of CL and cytidine monophosphate. Cardiolipin remodelling begins with the removal of an acyl chain to form 1-monolysocardiolipin (1-MLCL) via the lipase Cld1p. This is followed by the enzyme Taz1p transferring an acyl chain from a phospholipid (e.g. phosphatidylcholine) to reform cardiolipin.

## Steps
1. Hydrogen Ion + Glycerone phosphate + NADPH => NADP + Glycerol 3-phosphate
2. (2E)-Hexadecenoyl-CoA + Glycerol 3-phosphate => Coenzyme A + 1-palmitoylglycerol 3-phosphate; catalysed by Glycerol-3-phosphate O-acyltransferase (GPT2, SCT1)
3. Palmityl-CoA + 1-palmitoylglycerol 3-phosphate => Coenzyme A + PA(16:1(11Z)/18:0); catalysed by oleoyl-CoA: lysophosphatidate acyltransferase (LOA1, ALE1, TGL4, SLC1, TGL5)
4. Transport: PA(16:1(11Z)/18:0) [Mitochondrial Outer Membrane] => PA(16:1(11Z)/18:0) [Inner Membrane]; transporter: Ups1/Mdm35p heterodimer (UPS1, MDM35)
5. Transport: PA(16:1(11Z)/18:0) [Endoplasmic Reticulum] => PA(16:1(11Z)/18:0) [Mitochondrial Outer Membrane]; transporter: ERMES COMPLEX (MMM1, MDM12, MDM10, MDM34)
6. PA(16:1(11Z)/18:0) + Cytidine triphosphate + Hydrogen Ion => CDP-DG(16:1(11Z)/18:0) + Pyrophosphate; catalysed by Phosphatidate cytidylyltransferase (CDS1, TAM41); EC 2.7.7.41
7. CDP-DG(16:1(11Z)/18:0) + Glycerol 3-phosphate => Cytidine monophosphate + Hydrogen Ion + PGP(16:1(11Z)/18:0); catalysed by CDP-diacylglycerol--glycerol-3-phosphate 3-phosphatidyltransferase (PGS1); EC 2.7.8.5
8. Water + PGP(16:1(11Z)/18:0) => PG(16:1(11Z)/18:0) + Phosphate; catalysed by Phosphatidylglycerophosphatase GEP4, mitochondrial (GEP4); EC 3.1.3.27
9. CDP-DG(16:1(11Z)/18:0) + PG(16:1(11Z)/18:0) => Cytidine monophosphate + Hydrogen Ion + CL(16:1(11Z)/18:0/16:1(11Z)/18:0); catalysed by Cardiolipin synthase (CMP-forming) (CRD1); EC 2.7.8.41
10. CL(16:1(11Z)/18:0/16:1(11Z)/18:0) => CL(16:1(11Z)/18:0/16:1(11Z)/18:0) (the change is not specified)
11. CL(16:1(11Z)/18:0/16:1(11Z)/18:0) => 1-MLCL(0:0/16:0/16:0/16:0); catalysed by lipase Cldp1 (CENPK1137D_3078)
12. 1-MLCL(0:0/16:0/16:0/16:0) => 2-MLCL(16:0/16:0/16:0/0:0)
13. 2-MLCL(16:0/16:0/16:0/0:0) => 2-MLCL(16:0/16:0/16:0/0:0) (the change is not specified)
14. 2-MLCL(16:0/16:0/16:0/0:0) => CL(16:1(11Z)/18:0/16:1(11Z)/18:0); catalysed by transacylase Taz1p (CENPK1137D_1833)

## Proteins
Glycerol-3-phosphate O-acyltransferase 2 (GPT2, P36148); Glycerol-3-phosphate O-acyltransferase 1 (SCT1, P32784); acyl-CoA:lyso-phospholipid acyltransferase (ALE1, Q08548); Probable 1-acyl-sn-glycerol-3-phosphate acyltransferase (SLC1, P33333); Lipase 4 (TGL4, P36165); Lysophosphatidic acid:oleoyl-CoA acyltransferase 1 (LOA1, Q06508); Lipase 5 (TGL5, Q12043); CDP-diacylglycerol--glycerol-3-phosphate 3-phosphatidyltransferase (PGS1, P25578); Phosphatidate cytidylyltransferase, mitochondrial (TAM41, P53230); Phosphatidylglycerophosphatase GEP4, mitochondrial (GEP4, P38812); Protein UPS1, mitochondrial (UPS1, Q05776); Mitochondrial distribution and morphology protein 34 (MDM34, P53083); Phosphatidate cytidylyltransferase (CDS1, P38221); Mitochondrial distribution and morphology protein 35 (MDM35, O60200); Maintenance of mitochondrial morphology protein 1 (MMM1, P41800); Mitochondrial distribution and morphology protein 10 (MDM10, P18409); Mitochondrial distribution and morphology protein 12 (MDM12, Q92328); Cardiolipin synthase (CMP-forming) (CRD1, Q07560); lipase Cldp1 (CENPK1137D_3078, N1P9W4); transacylase Taz1p (CENPK1137D_1833, N1NWI7)

## Metabolites
(2E)-Hexadecenoyl-CoA; 1-MLCL(0:0/16:0/16:0/16:0); 1-palmitoylglycerol 3-phosphate; 2-MLCL(16:0/16:0/16:0/0:0); CDP-DG(16:1(11Z)/18:0); CL(16:1(11Z)/18:0/16:1(11Z)/18:0); Coenzyme A; Cytidine monophosphate; Cytidine triphosphate; Glycerol 3-phosphate; Glycerone phosphate; Hydrogen Ion; NADP; NADPH; PA(16:1(11Z)/18:0); PG(16:1(11Z)/18:0); PGP(16:1(11Z)/18:0); Palmityl-CoA; Phosphate; Pyrophosphate; Water

## References
PMID 24184646

Pathway: Cardiolipin Biosynthesis CL(16:1(11Z)/18:0/16:1(11Z)/18:0) (SMP0011872, PW012730)